Organism: Homo sapiens

Associated metabolites:
PC(18:2(9Z,11E)+=O(13)/18:3(9Z,12Z,15Z)); PC(18:2(9Z,11E)+=O(13)/18:4(6Z,9Z,12Z,15Z)); PC(18:2(9Z,11E)+=O(13)/20:0); PC(18:2(9Z,11E)+=O(13)/20:1(11Z)); PC(18:2(9Z,11E)+=O(13)/20:2(11Z,14Z)); PC(18:2(9Z,11E)+=O(13)/20:3(5Z,8Z,11Z)); PC(18:2(9Z,11E)+=O(13)/20:3(8Z,11Z,14Z)); PC(18:2(9Z,11E)+=O(13)/20:4(5Z,8Z,11Z,14Z)); PC(18:2(9Z,11E)+=O(13)/20:4(8Z,11Z,14Z,17Z)); PC(18:2(9Z,11E)+=O(13)/20:5(5Z,8Z,11Z,14Z,17Z)); PC(18:2(9Z,11E)+=O(13)/22:0); PC(18:2(9Z,11E)+=O(13)/22:1(13Z)); PC(18:2(9Z,11E)+=O(13)/22:2(13Z,16Z)); PC(18:2(9Z,11E)+=O(13)/22:3(10Z,13Z,16Z)); PC(18:2(9Z,11E)+=O(13)/22:4(7Z,10Z,13Z,16Z)); PC(18:2(9Z,11E)+=O(13)/22:5(4Z,7Z,10Z,13Z,16Z)); PC(18:2(9Z,11E)+=O(13)/22:5(7Z,10Z,13Z,16Z,19Z)); PC(18:2(9Z,11E)+=O(13)/22:6(4Z,7Z,10Z,13Z,16Z,19Z)); PC(18:2(9Z,11E)+=O(13)/24:0); PC(18:2(9Z,11E)+=O(13)/24:1(15Z)); PC(18:2(9Z,11E)+=O(13)/2:0); PC(18:2(9Z,11E)+=O(13)/DiMe(11,3)); PC(18:2(9Z,11E)+=O(13)/DiMe(11,5)); PC(18:2(9Z,11E)+=O(13)/DiMe(13,5)); PC(18:2(9Z,11E)+=O(13)/DiMe(9,3)); PC(18:2(9Z,11E)+=O(13)/DiMe(9,5)); PC(18:2(9Z,11E)+=O(13)/P-16:0); PC(18:2(9Z,11E)+=O(13)/P-18:0); PC(18:2(9Z,11E)+=O(13)/P-18:1(11Z)); PC(18:2(9Z,11E)+=O(13)/P-18:1(9Z)); PC(18:2(9Z,12Z)/17:0); PC(18:2(9Z,12Z)/18:1(12Z)-2OH(9,10)); PC(18:2(9Z,12Z)/18:1(12Z)-O(9S,10R)); PC(18:2(9Z,12Z)/18:1(9Z)-O(12,13)); PC(18:2(9Z,12Z)/18:2(10E,12Z)+=O(9)); PC(18:2(9Z,12Z)/18:2(9Z,11E)+=O(13)); PC(18:2(9Z,12Z)/18:3(10,12,15)-OH(9)); PC(18:2(9Z,12Z)/18:3(9,11,15)-OH(13)); PC(18:2(9Z,12Z)/19:0); PC(18:2(9Z,12Z)/20:3(5Z,11Z,14Z)-O(8,9)); PC(18:2(9Z,12Z)/20:3(5Z,8Z,11Z)-O(14R,15S)); PC(18:2(9Z,12Z)/20:3(5Z,8Z,14Z)-O(11S,12R)); PC(18:2(9Z,12Z)/20:3(6,8,11)-OH(5)); PC(18:2(9Z,12Z)/20:3(8Z,11Z,14Z)-2OH(5,6)); PC(18:2(9Z,12Z)/20:3(8Z,11Z,14Z)-O(5,6)); PC(18:2(9Z,12Z)/20:4(5E,8Z,12Z,14Z)-OH(11R)); PC(18:2(9Z,12Z)/20:4(5Z,7E,11Z,14Z)-OH(9)); PC(18:2(9Z,12Z)/20:4(5Z,8Z,10E,14Z)-OH(12S)); PC(18:2(9Z,12Z)/20:4(5Z,8Z,11Z,13E)+=O(15)); PC(18:2(9Z,12Z)/20:4(5Z,8Z,11Z,13E)-OH(15S)); PC(18:2(9Z,12Z)/20:4(5Z,8Z,11Z,14Z)-OH(16R)); PC(18:2(9Z,12Z)/20:4(5Z,8Z,11Z,14Z)-OH(17)); PC(18:2(9Z,12Z)/20:4(5Z,8Z,11Z,14Z)-OH(18R)); PC(18:2(9Z,12Z)/20:4(5Z,8Z,11Z,14Z)-OH(19S)); PC(18:2(9Z,12Z)/20:4(5Z,8Z,11Z,14Z)-OH(20)); PC(18:2(9Z,12Z)/20:4(6E,8Z,11Z,13E)-2OH(5S,15S)); PC(18:2(9Z,12Z)/20:4(6E,8Z,11Z,14Z)+=O(5)); PC(18:2(9Z,12Z)/20:4(6E,8Z,11Z,14Z)-OH(5S)); PC(18:2(9Z,12Z)/20:4(6Z,8E,10E,14Z)-2OH(5S,12R)); PC(18:2(9Z,12Z)/20:4(7E,9E,11Z,13E)-3OH(5S,6R,15S)); PC(18:2(9Z,12Z)/20:4(8Z,11Z,14Z,17Z)-2OH(5S,6R)); PC(18:2(9Z,12Z)/20:5(5Z,8Z,10E,14Z,17Z)-OH(12)); PC(18:2(9Z,12Z)/20:5(5Z,8Z,11Z,14Z,16E)-OH(18)); PC(18:2(9Z,12Z)/20:5(5Z,8Z,11Z,14Z,16E)-OH(18R)); PC(18:2(9Z,12Z)/20:5(6E,8Z,11Z,14Z,17Z)-OH(5)); PC(18:2(9Z,12Z)/20:5(7Z,9Z,11E,13E,17Z)-3OH(5,6,15)); PC(18:2(9Z,12Z)/22:5(4Z,7Z,10Z,13Z,19Z)-O(16,17)); PC(18:2(9Z,12Z)/22:6(4Z,7Z,10Z,12E,16Z,19Z)-OH(14)); PC(18:2(9Z,12Z)/22:6(4Z,7Z,10Z,13E,15E,19Z)-OH(17)); PC(18:2(9Z,12Z)/22:6(4Z,7Z,11E,13Z,15E,19Z)-2OH(10S,17)); PC(18:2(9Z,12Z)/22:6(4Z,8Z,10Z,13Z,16Z,19Z)-OH(7)); PC(18:2(9Z,12Z)/22:6(5Z,7Z,10Z,13Z,16Z,19Z)-OH(4)); PC(18:2(9Z,12Z)/22:6(5Z,8E,10Z,13Z,15E,19Z)-2OH(7S, 17S)); PC(18:2(9Z,12Z)/5-iso PGF2VI); PC(18:2(9Z,12Z)/6 keto-PGF1alpha); PC(18:2(9Z,12Z)/LTE4); PC(18:2(9Z,12Z)/PGD1); PC(18:2(9Z,12Z)/PGD2); PC(18:2(9Z,12Z)/PGE1); PC(18:2(9Z,12Z)/PGE2); PC(18:2(9Z,12Z)/PGF1alpha); PC(18:2(9Z,12Z)/PGJ2); PC(18:2(9Z,12Z)/TXB2); PC(18:3(10,12,15)-OH(9)/14:0); PC(18:3(10,12,15)-OH(9)/14:1(9Z)); PC(18:3(10,12,15)-OH(9)/15:0); PC(18:3(10,12,15)-OH(9)/16:0); PC(18:3(10,12,15)-OH(9)/16:1(9Z)); PC(18:3(10,12,15)-OH(9)/17:0); PC(18:3(10,12,15)-OH(9)/18:0); PC(18:3(10,12,15)-OH(9)/18:1(11Z)); PC(18:3(10,12,15)-OH(9)/18:1(9Z)); PC(18:3(10,12,15)-OH(9)/18:2(9Z,12Z)); PC(18:3(10,12,15)-OH(9)/18:3(6Z,9Z,12Z)); PC(18:3(10,12,15)-OH(9)/18:3(9Z,12Z,15Z)); PC(18:3(10,12,15)-OH(9)/18:4(6Z,9Z,12Z,15Z)); PC(18:3(10,12,15)-OH(9)/20:0); PC(18:3(10,12,15)-OH(9)/20:1(11Z)); PC(18:3(10,12,15)-OH(9)/20:2(11Z,14Z)); PC(18:3(10,12,15)-OH(9)/20:3(5Z,8Z,11Z)); PC(18:3(10,12,15)-OH(9)/20:3(8Z,11Z,14Z)); PC(18:3(10,12,15)-OH(9)/20:4(5Z,8Z,11Z,14Z)); PC(18:3(10,12,15)-OH(9)/20:4(8Z,11Z,14Z,17Z)); PC(18:3(10,12,15)-OH(9)/20:5(5Z,8Z,11Z,14Z,17Z)); PC(18:3(10,12,15)-OH(9)/22:0); PC(18:3(10,12,15)-OH(9)/22:1(13Z)); PC(18:3(10,12,15)-OH(9)/22:2(13Z,16Z)); PC(18:3(10,12,15)-OH(9)/22:3(10Z,13Z,16Z)); PC(18:3(10,12,15)-OH(9)/22:4(7Z,10Z,13Z,16Z)); PC(18:3(10,12,15)-OH(9)/22:5(4Z,7Z,10Z,13Z,16Z)); PC(18:3(10,12,15)-OH(9)/22:5(7Z,10Z,13Z,16Z,19Z)); PC(18:3(10,12,15)-OH(9)/22:6(4Z,7Z,10Z,13Z,16Z,19Z)); PC(18:3(10,12,15)-OH(9)/24:0); PC(18:3(10,12,15)-OH(9)/24:1(15Z)); PC(18:3(10,12,15)-OH(9)/2:0); PC(18:3(10,12,15)-OH(9)/DiMe(11,3)); PC(18:3(10,12,15)-OH(9)/DiMe(11,5)); PC(18:3(10,12,15)-OH(9)/DiMe(13,5)); PC(18:3(10,12,15)-OH(9)/DiMe(9,3)); PC(18:3(10,12,15)-OH(9)/DiMe(9,5)); PC(18:3(10,12,15)-OH(9)/P-16:0); PC(18:3(10,12,15)-OH(9)/P-18:0); PC(18:3(10,12,15)-OH(9)/P-18:1(11Z)); PC(18:3(10,12,15)-OH(9)/P-18:1(9Z)); PC(18:3(6Z,9Z,12Z)/18:1(12Z)-2OH(9,10)); PC(18:3(6Z,9Z,12Z)/18:1(12Z)-O(9S,10R)); PC(18:3(6Z,9Z,12Z)/18:1(9Z)-O(12,13)); PC(18:3(6Z,9Z,12Z)/18:2(10E,12Z)+=O(9)); PC(18:3(6Z,9Z,12Z)/18:2(9Z,11E)+=O(13)); PC(18:3(6Z,9Z,12Z)/18:3(10,12,15)-OH(9)); PC(18:3(6Z,9Z,12Z)/18:3(9,11,15)-OH(13)); PC(18:3(6Z,9Z,12Z)/20:3(5Z,11Z,14Z)-O(8,9)); PC(18:3(6Z,9Z,12Z)/20:3(5Z,8Z,11Z)-O(14R,15S)); PC(18:3(6Z,9Z,12Z)/20:3(5Z,8Z,14Z)-O(11S,12R)); PC(18:3(6Z,9Z,12Z)/20:3(6,8,11)-OH(5)); PC(18:3(6Z,9Z,12Z)/20:3(8Z,11Z,14Z)-2OH(5,6)); PC(18:3(6Z,9Z,12Z)/20:3(8Z,11Z,14Z)-O(5,6)); PC(18:3(6Z,9Z,12Z)/20:4(5E,8Z,12Z,14Z)-OH(11R)); PC(18:3(6Z,9Z,12Z)/20:4(5Z,7E,11Z,14Z)-OH(9)); PC(18:3(6Z,9Z,12Z)/20:4(5Z,8Z,10E,14Z)-OH(12S)); PC(18:3(6Z,9Z,12Z)/20:4(5Z,8Z,11Z,13E)+=O(15)); PC(18:3(6Z,9Z,12Z)/20:4(5Z,8Z,11Z,13E)-OH(15S)); PC(18:3(6Z,9Z,12Z)/20:4(5Z,8Z,11Z,14Z)-OH(16R)); PC(18:3(6Z,9Z,12Z)/20:4(5Z,8Z,11Z,14Z)-OH(17)); PC(18:3(6Z,9Z,12Z)/20:4(5Z,8Z,11Z,14Z)-OH(18R)); PC(18:3(6Z,9Z,12Z)/20:4(5Z,8Z,11Z,14Z)-OH(19S)); PC(18:3(6Z,9Z,12Z)/20:4(5Z,8Z,11Z,14Z)-OH(20)); PC(18:3(6Z,9Z,12Z)/20:4(6E,8Z,11Z,13E)-2OH(5S,15S)); PC(18:3(6Z,9Z,12Z)/20:4(6E,8Z,11Z,14Z)+=O(5)); PC(18:3(6Z,9Z,12Z)/20:4(6E,8Z,11Z,14Z)-OH(5S)); PC(18:3(6Z,9Z,12Z)/20:4(6Z,8E,10E,14Z)-2OH(5S,12R)); PC(18:3(6Z,9Z,12Z)/20:4(7E,9E,11Z,13E)-3OH(5S,6R,15S)); PC(18:3(6Z,9Z,12Z)/20:4(8Z,11Z,14Z,17Z)-2OH(5S,6R)); PC(18:3(6Z,9Z,12Z)/20:5(5Z,8Z,10E,14Z,17Z)-OH(12)); PC(18:3(6Z,9Z,12Z)/20:5(5Z,8Z,11Z,14Z,16E)-OH(18)); PC(18:3(6Z,9Z,12Z)/20:5(5Z,8Z,11Z,14Z,16E)-OH(18R)); PC(18:3(6Z,9Z,12Z)/20:5(6E,8Z,11Z,14Z,17Z)-OH(5)); PC(18:3(6Z,9Z,12Z)/20:5(7Z,9Z,11E,13E,17Z)-3OH(5,6,15)); PC(18:3(6Z,9Z,12Z)/22:5(4Z,7Z,10Z,13Z,19Z)-O(16,17)); PC(18:3(6Z,9Z,12Z)/22:6(4Z,7Z,10Z,12E,16Z,19Z)-OH(14)); PC(18:3(6Z,9Z,12Z)/22:6(4Z,7Z,10Z,13E,15E,19Z)-OH(17)); PC(18:3(6Z,9Z,12Z)/22:6(4Z,7Z,11E,13Z,15E,19Z)-2OH(10S,17)); PC(18:3(6Z,9Z,12Z)/22:6(4Z,8Z,10Z,13Z,16Z,19Z)-OH(7)); PC(18:3(6Z,9Z,12Z)/22:6(5Z,7Z,10Z,13Z,16Z,19Z)-OH(4)); PC(18:3(6Z,9Z,12Z)/22:6(5Z,8E,10Z,13Z,15E,19Z)-2OH(7S, 17S)); PC(18:3(6Z,9Z,12Z)/5-iso PGF2VI); PC(18:3(6Z,9Z,12Z)/6 keto-PGF1alpha); PC(18:3(6Z,9Z,12Z)/LTE4); PC(18:3(6Z,9Z,12Z)/PGD1); PC(18:3(6Z,9Z,12Z)/PGD2); PC(18:3(6Z,9Z,12Z)/PGE1); PC(18:3(6Z,9Z,12Z)/PGE2); PC(18:3(6Z,9Z,12Z)/PGF1alpha); PC(18:3(6Z,9Z,12Z)/PGF2alpha); PC(18:3(6Z,9Z,12Z)/PGJ2); PC(18:3(6Z,9Z,12Z)/TXB2); PC(18:3(9,11,15)-OH(13)/14:0); PC(18:3(9,11,15)-OH(13)/14:1(9Z)); PC(18:3(9,11,15)-OH(13)/15:0); PC(18:3(9,11,15)-OH(13)/16:0); PC(18:3(9,11,15)-OH(13)/16:1(9Z)); PC(18:3(9,11,15)-OH(13)/17:0); PC(18:3(9,11,15)-OH(13)/18:0); PC(18:3(9,11,15)-OH(13)/18:1(11Z)); PC(18:3(9,11,15)-OH(13)/18:1(9Z)); PC(18:3(9,11,15)-OH(13)/18:2(9Z,12Z)); PC(18:3(9,11,15)-OH(13)/18:3(6Z,9Z,12Z)); PC(18:3(9,11,15)-OH(13)/18:3(9Z,12Z,15Z)); PC(18:3(9,11,15)-OH(13)/18:4(6Z,9Z,12Z,15Z)); PC(18:3(9,11,15)-OH(13)/20:0); PC(18:3(9,11,15)-OH(13)/20:1(11Z)); PC(18:3(9,11,15)-OH(13)/20:2(11Z,14Z)); PC(18:3(9,11,15)-OH(13)/20:3(5Z,8Z,11Z)); PC(18:3(9,11,15)-OH(13)/20:3(8Z,11Z,14Z)); PC(18:3(9,11,15)-OH(13)/20:4(5Z,8Z,11Z,14Z)); PC(18:3(9,11,15)-OH(13)/20:4(8Z,11Z,14Z,17Z)); PC(18:3(9,11,15)-OH(13)/20:5(5Z,8Z,11Z,14Z,17Z)); PC(18:3(9,11,15)-OH(13)/22:0); PC(18:3(9,11,15)-OH(13)/22:1(13Z)); PC(18:3(9,11,15)-OH(13)/22:2(13Z,16Z)); PC(18:3(9,11,15)-OH(13)/22:3(10Z,13Z,16Z)); PC(18:3(9,11,15)-OH(13)/22:4(7Z,10Z,13Z,16Z)); PC(18:3(9,11,15)-OH(13)/22:5(4Z,7Z,10Z,13Z,16Z)); PC(18:3(9,11,15)-OH(13)/22:5(7Z,10Z,13Z,16Z,19Z)); PC(18:3(9,11,15)-OH(13)/22:6(4Z,7Z,10Z,13Z,16Z,19Z)); PC(18:3(9,11,15)-OH(13)/24:0); PC(18:3(9,11,15)-OH(13)/24:1(15Z)); PC(18:3(9,11,15)-OH(13)/2:0); PC(18:3(9,11,15)-OH(13)/DiMe(11,3)); PC(18:3(9,11,15)-OH(13)/DiMe(11,5)); PC(18:3(9,11,15)-OH(13)/DiMe(13,5)); PC(18:3(9,11,15)-OH(13)/DiMe(9,3)); PC(18:3(9,11,15)-OH(13)/DiMe(9,5)); PC(18:3(9,11,15)-OH(13)/P-16:0); PC(18:3(9,11,15)-OH(13)/P-18:0); PC(18:3(9,11,15)-OH(13)/P-18:1(11Z)); PC(18:3(9,11,15)-OH(13)/P-18:1(9Z)); PC(18:3(9Z,12Z,15Z)/18:1(12Z)-2OH(9,10)); PC(18:3(9Z,12Z,15Z)/18:1(12Z)-O(9S,10R)); PC(18:3(9Z,12Z,15Z)/18:1(9Z)-O(12,13)); PC(18:3(9Z,12Z,15Z)/18:2(10E,12Z)+=O(9)); PC(18:3(9Z,12Z,15Z)/18:2(9Z,11E)+=O(13)); PC(18:3(9Z,12Z,15Z)/18:3(10,12,15)-OH(9)); PC(18:3(9Z,12Z,15Z)/18:3(9,11,15)-OH(13)); PC(18:3(9Z,12Z,15Z)/19:0); PC(18:3(9Z,12Z,15Z)/19:1(9Z)); PC(18:3(9Z,12Z,15Z)/20:3(5Z,11Z,14Z)-O(8,9)); PC(18:3(9Z,12Z,15Z)/20:3(5Z,8Z,11Z)-O(14R,15S)); PC(18:3(9Z,12Z,15Z)/20:3(5Z,8Z,14Z)-O(11S,12R)); PC(18:3(9Z,12Z,15Z)/20:3(6,8,11)-OH(5)); PC(18:3(9Z,12Z,15Z)/20:3(8Z,11Z,14Z)-2OH(5,6)); PC(18:3(9Z,12Z,15Z)/20:3(8Z,11Z,14Z)-O(5,6)); PC(18:3(9Z,12Z,15Z)/20:4(5E,8Z,12Z,14Z)-OH(11R)); PC(18:3(9Z,12Z,15Z)/20:4(5Z,7E,11Z,14Z)-OH(9)); PC(18:3(9Z,12Z,15Z)/20:4(5Z,8Z,10E,14Z)-OH(12S)); PC(18:3(9Z,12Z,15Z)/20:4(5Z,8Z,11Z,13E)+=O(15)); PC(18:3(9Z,12Z,15Z)/20:4(5Z,8Z,11Z,13E)-OH(15S)); PC(18:3(9Z,12Z,15Z)/20:4(5Z,8Z,11Z,14Z)-OH(16R)); PC(18:3(9Z,12Z,15Z)/20:4(5Z,8Z,11Z,14Z)-OH(17)); PC(18:3(9Z,12Z,15Z)/20:4(5Z,8Z,11Z,14Z)-OH(18R)); PC(18:3(9Z,12Z,15Z)/20:4(5Z,8Z,11Z,14Z)-OH(19S)); PC(18:3(9Z,12Z,15Z)/20:4(5Z,8Z,11Z,14Z)-OH(20)); PC(18:3(9Z,12Z,15Z)/20:4(6E,8Z,11Z,13E)-2OH(5S,15S)); PC(18:3(9Z,12Z,15Z)/20:4(6E,8Z,11Z,14Z)+=O(5)); PC(18:3(9Z,12Z,15Z)/20:4(6E,8Z,11Z,14Z)-OH(5S)); PC(18:3(9Z,12Z,15Z)/20:4(6Z,8E,10E,14Z)-2OH(5S,12R)); PC(18:3(9Z,12Z,15Z)/20:4(7E,9E,11Z,13E)-3OH(5S,6R,15S)); PC(18:3(9Z,12Z,15Z)/20:4(8Z,11Z,14Z,17Z)-2OH(5S,6R)); PC(18:3(9Z,12Z,15Z)/20:5(5Z,8Z,10E,14Z,17Z)-OH(12)); PC(18:3(9Z,12Z,15Z)/20:5(5Z,8Z,11Z,14Z,16E)-OH(18)); PC(18:3(9Z,12Z,15Z)/20:5(5Z,8Z,11Z,14Z,16E)-OH(18R)); PC(18:3(9Z,12Z,15Z)/20:5(6E,8Z,11Z,14Z,17Z)-OH(5)); PC(18:3(9Z,12Z,15Z)/20:5(7Z,9Z,11E,13E,17Z)-3OH(5,6,15)); PC(18:3(9Z,12Z,15Z)/22:5(4Z,7Z,10Z,13Z,19Z)-O(16,17)); PC(18:3(9Z,12Z,15Z)/22:6(4Z,7Z,10Z,12E,16Z,19Z)-OH(14)); PC(18:3(9Z,12Z,15Z)/22:6(4Z,7Z,10Z,13E,15E,19Z)-OH(17)); PC(18:3(9Z,12Z,15Z)/22:6(4Z,7Z,11E,13Z,15E,19Z)-2OH(10S,17)); PC(18:3(9Z,12Z,15Z)/22:6(4Z,8Z,10Z,13Z,16Z,19Z)-OH(7)); PC(18:3(9Z,12Z,15Z)/22:6(5Z,7Z,10Z,13Z,16Z,19Z)-OH(4)); PC(18:3(9Z,12Z,15Z)/22:6(5Z,8E,10Z,13Z,15E,19Z)-2OH(7S, 17S)); PC(18:3(9Z,12Z,15Z)/5-iso PGF2VI); PC(18:3(9Z,12Z,15Z)/6 keto-PGF1alpha); PC(18:3(9Z,12Z,15Z)/LTE4); PC(18:3(9Z,12Z,15Z)/PGD1); PC(18:3(9Z,12Z,15Z)/PGD2); PC(18:3(9Z,12Z,15Z)/PGE1); PC(18:3(9Z,12Z,15Z)/PGE2); PC(18:3(9Z,12Z,15Z)/PGF1alpha); PC(18:3(9Z,12Z,15Z)/PGF2alpha); PC(18:3(9Z,12Z,15Z)/PGJ2); PC(18:3(9Z,12Z,15Z)/TXB2); PC(18:4(6Z,9Z,12Z,15Z)/18:1(12Z)-2OH(9,10)); PC(18:4(6Z,9Z,12Z,15Z)/18:1(12Z)-O(9S,10R)); PC(18:4(6Z,9Z,12Z,15Z)/18:1(9Z)-O(12,13)); PC(18:4(6Z,9Z,12Z,15Z)/18:2(10E,12Z)+=O(9)); PC(18:4(6Z,9Z,12Z,15Z)/18:2(9Z,11E)+=O(13)); PC(18:4(6Z,9Z,12Z,15Z)/18:3(10,12,15)-OH(9)); PC(18:4(6Z,9Z,12Z,15Z)/18:3(9,11,15)-OH(13)); PC(18:4(6Z,9Z,12Z,15Z)/20:3(5Z,11Z,14Z)-O(8,9)); PC(18:4(6Z,9Z,12Z,15Z)/20:3(5Z,8Z,11Z)-O(14R,15S)); PC(18:4(6Z,9Z,12Z,15Z)/20:3(5Z,8Z,14Z)-O(11S,12R)); PC(18:4(6Z,9Z,12Z,15Z)/20:3(6,8,11)-OH(5)); PC(18:4(6Z,9Z,12Z,15Z)/20:3(8Z,11Z,14Z)-2OH(5,6)); PC(18:4(6Z,9Z,12Z,15Z)/20:3(8Z,11Z,14Z)-O(5,6)); PC(18:4(6Z,9Z,12Z,15Z)/20:4(5E,8Z,12Z,14Z)-OH(11R)); PC(18:4(6Z,9Z,12Z,15Z)/20:4(5Z,7E,11Z,14Z)-OH(9)); PC(18:4(6Z,9Z,12Z,15Z)/20:4(5Z,8Z,10E,14Z)-OH(12S)); PC(18:4(6Z,9Z,12Z,15Z)/20:4(5Z,8Z,11Z,13E)+=O(15)); PC(18:4(6Z,9Z,12Z,15Z)/20:4(5Z,8Z,11Z,13E)-OH(15S)); PC(18:4(6Z,9Z,12Z,15Z)/20:4(5Z,8Z,11Z,14Z)-OH(16R)); PC(18:4(6Z,9Z,12Z,15Z)/20:4(5Z,8Z,11Z,14Z)-OH(17)); PC(18:4(6Z,9Z,12Z,15Z)/20:4(5Z,8Z,11Z,14Z)-OH(18R)); PC(18:4(6Z,9Z,12Z,15Z)/20:4(5Z,8Z,11Z,14Z)-OH(19S)); PC(18:4(6Z,9Z,12Z,15Z)/20:4(5Z,8Z,11Z,14Z)-OH(20)); PC(18:4(6Z,9Z,12Z,15Z)/20:4(6E,8Z,11Z,13E)-2OH(5S,15S)); PC(18:4(6Z,9Z,12Z,15Z)/20:4(6E,8Z,11Z,14Z)+=O(5)); PC(18:4(6Z,9Z,12Z,15Z)/20:4(6E,8Z,11Z,14Z)-OH(5S)); PC(18:4(6Z,9Z,12Z,15Z)/20:4(6Z,8E,10E,14Z)-2OH(5S,12R)); PC(18:4(6Z,9Z,12Z,15Z)/20:4(7E,9E,11Z,13E)-3OH(5S,6R,15S)); PC(18:4(6Z,9Z,12Z,15Z)/20:4(8Z,11Z,14Z,17Z)-2OH(5S,6R)); PC(18:4(6Z,9Z,12Z,15Z)/20:5(5Z,8Z,10E,14Z,17Z)-OH(12)); PC(18:4(6Z,9Z,12Z,15Z)/20:5(5Z,8Z,11Z,14Z,16E)-OH(18)); PC(18:4(6Z,9Z,12Z,15Z)/20:5(5Z,8Z,11Z,14Z,16E)-OH(18R)); PC(18:4(6Z,9Z,12Z,15Z)/20:5(6E,8Z,11Z,14Z,17Z)-OH(5)); PC(18:4(6Z,9Z,12Z,15Z)/20:5(7Z,9Z,11E,13E,17Z)-3OH(5,6,15)); PC(18:4(6Z,9Z,12Z,15Z)/22:5(4Z,7Z,10Z,13Z,19Z)-O(16,17)); PC(18:4(6Z,9Z,12Z,15Z)/22:6(4Z,7Z,10Z,12E,16Z,19Z)-OH(14)); PC(18:4(6Z,9Z,12Z,15Z)/22:6(4Z,7Z,10Z,13E,15E,19Z)-OH(17)); PC(18:4(6Z,9Z,12Z,15Z)/22:6(4Z,7Z,11E,13Z,15E,19Z)-2OH(10S,17)); PC(18:4(6Z,9Z,12Z,15Z)/22:6(4Z,8Z,10Z,13Z,16Z,19Z)-OH(7)); PC(18:4(6Z,9Z,12Z,15Z)/22:6(5Z,7Z,10Z,13Z,16Z,19Z)-OH(4)); PC(18:4(6Z,9Z,12Z,15Z)/22:6(5Z,8E,10Z,13Z,15E,19Z)-2OH(7S, 17S)); PC(18:4(6Z,9Z,12Z,15Z)/5-iso PGF2VI); PC(18:4(6Z,9Z,12Z,15Z)/6 keto-PGF1alpha); PC(18:4(6Z,9Z,12Z,15Z)/LTE4); PC(18:4(6Z,9Z,12Z,15Z)/PGD1); PC(18:4(6Z,9Z,12Z,15Z)/PGD2); PC(18:4(6Z,9Z,12Z,15Z)/PGE1); PC(18:4(6Z,9Z,12Z,15Z)/PGE2); PC(18:4(6Z,9Z,12Z,15Z)/PGF1alpha); PC(18:4(6Z,9Z,12Z,15Z)/PGF2alpha); PC(18:4(6Z,9Z,12Z,15Z)/PGJ2); PC(18:4(6Z,9Z,12Z,15Z)/TXB2); PC(20:0/18:1(12Z)-2OH(9,10)); PC(20:0/18:1(12Z)-O(9S,10R)); PC(20:0/18:1(9Z)-O(12,13)); PC(20:0/18:2(10E,12Z)+=O(9)); PC(20:0/18:2(9Z,11E)+=O(13)); PC(20:0/18:3(10,12,15)-OH(9)); PC(20:0/18:3(9,11,15)-OH(13)); PC(20:0/20:3(5Z,11Z,14Z)-O(8,9)); PC(20:0/20:3(5Z,8Z,11Z)-O(14R,15S)); PC(20:0/20:3(5Z,8Z,14Z)-O(11S,12R)); PC(20:0/20:3(6,8,11)-OH(5)); PC(20:0/20:3(8Z,11Z,14Z)-2OH(5,6)); PC(20:0/20:3(8Z,11Z,14Z)-O(5,6)); PC(20:0/20:4(5E,8Z,12Z,14Z)-OH(11R)); PC(20:0/20:4(5Z,7E,11Z,14Z)-OH(9)); PC(20:0/20:4(5Z,8Z,10E,14Z)-OH(12S)); PC(20:0/20:4(5Z,8Z,11Z,13E)+=O(15)); PC(20:0/20:4(5Z,8Z,11Z,13E)-OH(15S)); PC(20:0/20:4(5Z,8Z,11Z,14Z)-OH(16R)); PC(20:0/20:4(5Z,8Z,11Z,14Z)-OH(17)); PC(20:0/20:4(5Z,8Z,11Z,14Z)-OH(18R)); PC(20:0/20:4(5Z,8Z,11Z,14Z)-OH(19S)); PC(20:0/20:4(5Z,8Z,11Z,14Z)-OH(20)); PC(20:0/20:4(6E,8Z,11Z,13E)-2OH(5S,15S)); PC(20:0/20:4(6E,8Z,11Z,14Z)+=O(5)); PC(20:0/20:4(6E,8Z,11Z,14Z)-OH(5S)); PC(20:0/20:4(6Z,8E,10E,14Z)-2OH(5S,12R)); PC(20:0/20:4(7E,9E,11Z,13E)-3OH(5S,6R,15S)); PC(20:0/20:4(8Z,11Z,14Z,17Z)-2OH(5S,6R)); PC(20:0/20:5(5Z,8Z,10E,14Z,17Z)-OH(12)); PC(20:0/20:5(5Z,8Z,11Z,14Z,16E)-OH(18)); PC(20:0/20:5(5Z,8Z,11Z,14Z,16E)-OH(18R)); PC(20:0/20:5(6E,8Z,11Z,14Z,17Z)-OH(5)); PC(20:0/20:5(7Z,9Z,11E,13E,17Z)-3OH(5,6,15)); PC(20:0/22:5(4Z,7Z,10Z,13Z,19Z)-O(16,17)); PC(20:0/22:6(4Z,7Z,10Z,12E,16Z,19Z)-OH(14)); PC(20:0/22:6(4Z,7Z,10Z,13E,15E,19Z)-OH(17)); PC(20:0/22:6(4Z,7Z,11E,13Z,15E,19Z)-2OH(10S,17)); PC(20:0/22:6(4Z,8Z,10Z,13Z,16Z,19Z)-OH(7)); PC(20:0/22:6(5Z,7Z,10Z,13Z,16Z,19Z)-OH(4)); PC(20:0/22:6(5Z,8E,10Z,13Z,15E,19Z)-2OH(7S, 17S)); PC(20:0/5-iso PGF2VI); PC(20:0/6 keto-PGF1alpha); PC(20:0/LTE4); PC(20:0/PGD1); PC(20:0/PGD2); PC(20:0/PGE1); PC(20:0/PGE2); PC(20:0/PGF1alpha); PC(20:0/PGF2alpha); PC(20:0/PGJ2); PC(20:0/TXB2); PC(20:1(11Z)/18:1(12Z)-2OH(9,10)); PC(20:1(11Z)/18:1(12Z)-O(9S,10R)); PC(20:1(11Z)/18:1(9Z)-O(12,13)); PC(20:1(11Z)/18:2(10E,12Z)+=O(9)); PC(20:1(11Z)/18:2(9Z,11E)+=O(13)); PC(20:1(11Z)/18:3(10,12,15)-OH(9)); PC(20:1(11Z)/18:3(9,11,15)-OH(13)); PC(20:1(11Z)/20:3(5Z,11Z,14Z)-O(8,9)); PC(20:1(11Z)/20:3(5Z,8Z,11Z)-O(14R,15S)); PC(20:1(11Z)/20:3(5Z,8Z,14Z)-O(11S,12R)); PC(20:1(11Z)/20:3(6,8,11)-OH(5)); PC(20:1(11Z)/20:3(8Z,11Z,14Z)-2OH(5,6)); PC(20:1(11Z)/20:3(8Z,11Z,14Z)-O(5,6)); PC(20:1(11Z)/20:4(5E,8Z,12Z,14Z)-OH(11R)); PC(20:1(11Z)/20:4(5Z,7E,11Z,14Z)-OH(9)); PC(20:1(11Z)/20:4(5Z,8Z,10E,14Z)-OH(12S)); PC(20:1(11Z)/20:4(5Z,8Z,11Z,13E)+=O(15)); PC(20:1(11Z)/20:4(5Z,8Z,11Z,13E)-OH(15S)); PC(20:1(11Z)/20:4(5Z,8Z,11Z,14Z)-OH(16R)); PC(20:1(11Z)/20:4(5Z,8Z,11Z,14Z)-OH(17)); PC(20:1(11Z)/20:4(5Z,8Z,11Z,14Z)-OH(18R)); PC(20:1(11Z)/20:4(5Z,8Z,11Z,14Z)-OH(19S)); PC(20:1(11Z)/20:4(5Z,8Z,11Z,14Z)-OH(20)); PC(20:1(11Z)/20:4(6E,8Z,11Z,13E)-2OH(5S,15S)); PC(20:1(11Z)/20:4(6E,8Z,11Z,14Z)+=O(5)); PC(20:1(11Z)/20:4(6E,8Z,11Z,14Z)-OH(5S)); PC(20:1(11Z)/20:4(6Z,8E,10E,14Z)-2OH(5S,12R)); PC(20:1(11Z)/20:4(7E,9E,11Z,13E)-3OH(5S,6R,15S)); PC(20:1(11Z)/20:4(8Z,11Z,14Z,17Z)-2OH(5S,6R)); PC(20:1(11Z)/20:5(5Z,8Z,10E,14Z,17Z)-OH(12)); PC(20:1(11Z)/20:5(5Z,8Z,11Z,14Z,16E)-OH(18)); PC(20:1(11Z)/20:5(5Z,8Z,11Z,14Z,16E)-OH(18R)); PC(20:1(11Z)/20:5(6E,8Z,11Z,14Z,17Z)-OH(5)); PC(20:1(11Z)/20:5(7Z,9Z,11E,13E,17Z)-3OH(5,6,15)); PC(20:1(11Z)/22:5(4Z,7Z,10Z,13Z,19Z)-O(16,17)); PC(20:1(11Z)/22:6(4Z,7Z,10Z,12E,16Z,19Z)-OH(14)); PC(20:1(11Z)/22:6(4Z,7Z,10Z,13E,15E,19Z)-OH(17)); PC(20:1(11Z)/22:6(4Z,7Z,11E,13Z,15E,19Z)-2OH(10S,17)); PC(20:1(11Z)/22:6(4Z,8Z,10Z,13Z,16Z,19Z)-OH(7)); PC(20:1(11Z)/22:6(5Z,7Z,10Z,13Z,16Z,19Z)-OH(4)); PC(20:1(11Z)/22:6(5Z,8E,10Z,13Z,15E,19Z)-2OH(7S, 17S)); PC(20:1(11Z)/5-iso PGF2VI); PC(20:1(11Z)/6 keto-PGF1alpha); PC(20:1(11Z)/LTE4); PC(20:1(11Z)/PGD1); PC(20:1(11Z)/PGD2); PC(20:1(11Z)/PGE1); PC(20:1(11Z)/PGE2); PC(20:1(11Z)/PGF1alpha); PC(20:1(11Z)/PGF2alpha); PC(20:1(11Z)/PGJ2); PC(20:1(11Z)/TXB2); PC(20:2(11Z,14Z)/18:1(12Z)-2OH(9,10)); PC(20:2(11Z,14Z)/18:1(12Z)-O(9S,10R)); PC(20:2(11Z,14Z)/18:1(9Z)-O(12,13)); PC(20:2(11Z,14Z)/18:2(10E,12Z)+=O(9)); PC(20:2(11Z,14Z)/18:2(9Z,11E)+=O(13)); PC(20:2(11Z,14Z)/18:3(10,12,15)-OH(9)); PC(20:2(11Z,14Z)/18:3(9,11,15)-OH(13)); PC(20:2(11Z,14Z)/20:3(5Z,11Z,14Z)-O(8,9)); PC(20:2(11Z,14Z)/20:3(5Z,8Z,11Z)-O(14R,15S)); PC(20:2(11Z,14Z)/20:3(5Z,8Z,14Z)-O(11S,12R)); PC(20:2(11Z,14Z)/20:3(6,8,11)-OH(5)); PC(20:2(11Z,14Z)/20:3(8Z,11Z,14Z)-2OH(5,6)); PC(20:2(11Z,14Z)/20:3(8Z,11Z,14Z)-O(5,6)); PC(20:2(11Z,14Z)/20:4(5E,8Z,12Z,14Z)-OH(11R)); PC(20:2(11Z,14Z)/20:4(5Z,7E,11Z,14Z)-OH(9)); PC(20:2(11Z,14Z)/20:4(5Z,8Z,10E,14Z)-OH(12S)); PC(20:2(11Z,14Z)/20:4(5Z,8Z,11Z,13E)+=O(15)); PC(20:2(11Z,14Z)/20:4(5Z,8Z,11Z,13E)-OH(15S)); PC(20:2(11Z,14Z)/20:4(5Z,8Z,11Z,14Z)-OH(16R)); PC(20:2(11Z,14Z)/20:4(5Z,8Z,11Z,14Z)-OH(17)); PC(20:2(11Z,14Z)/20:4(5Z,8Z,11Z,14Z)-OH(18R)); PC(20:2(11Z,14Z)/20:4(5Z,8Z,11Z,14Z)-OH(19S)); PC(20:2(11Z,14Z)/20:4(5Z,8Z,11Z,14Z)-OH(20)); PC(20:2(11Z,14Z)/20:4(6E,8Z,11Z,13E)-2OH(5S,15S)); PC(20:2(11Z,14Z)/20:4(6E,8Z,11Z,14Z)+=O(5)); PC(20:2(11Z,14Z)/20:4(6E,8Z,11Z,14Z)-OH(5S)); PC(20:2(11Z,14Z)/20:4(6Z,8E,10E,14Z)-2OH(5S,12R)); PC(20:2(11Z,14Z)/20:4(7E,9E,11Z,13E)-3OH(5S,6R,15S)); PC(20:2(11Z,14Z)/20:4(8Z,11Z,14Z,17Z)-2OH(5S,6R)); PC(20:2(11Z,14Z)/20:5(5Z,8Z,10E,14Z,17Z)-OH(12)); PC(20:2(11Z,14Z)/20:5(5Z,8Z,11Z,14Z,16E)-OH(18)); PC(20:2(11Z,14Z)/20:5(5Z,8Z,11Z,14Z,16E)-OH(18R)); PC(20:2(11Z,14Z)/20:5(6E,8Z,11Z,14Z,17Z)-OH(5)); PC(20:2(11Z,14Z)/20:5(7Z,9Z,11E,13E,17Z)-3OH(5,6,15)); PC(20:2(11Z,14Z)/22:5(4Z,7Z,10Z,13Z,19Z)-O(16,17)); PC(20:2(11Z,14Z)/22:6(4Z,7Z,10Z,12E,16Z,19Z)-OH(14)); PC(20:2(11Z,14Z)/22:6(4Z,7Z,10Z,13E,15E,19Z)-OH(17)); PC(20:2(11Z,14Z)/22:6(4Z,7Z,11E,13Z,15E,19Z)-2OH(10S,17)); PC(20:2(11Z,14Z)/22:6(4Z,8Z,10Z,13Z,16Z,19Z)-OH(7)); PC(20:2(11Z,14Z)/22:6(5Z,7Z,10Z,13Z,16Z,19Z)-OH(4)); PC(20:2(11Z,14Z)/22:6(5Z,8E,10Z,13Z,15E,19Z)-2OH(7S, 17S)); PC(20:2(11Z,14Z)/5-iso PGF2VI); PC(20:2(11Z,14Z)/6 keto-PGF1alpha); PC(20:2(11Z,14Z)/LTE4); PC(20:2(11Z,14Z)/PGD1); PC(20:2(11Z,14Z)/PGD2); PC(20:2(11Z,14Z)/PGE1); PC(20:2(11Z,14Z)/PGE2); PC(20:2(11Z,14Z)/PGF1alpha); PC(20:2(11Z,14Z)/PGF2alpha); PC(20:2(11Z,14Z)/PGJ2); PC(20:2(11Z,14Z)/TXB2); PC(20:3(5Z,11Z,14Z)-O(8,9)/14:0); PC(20:3(5Z,11Z,14Z)-O(8,9)/14:1(9Z)); PC(20:3(5Z,11Z,14Z)-O(8,9)/15:0); PC(20:3(5Z,11Z,14Z)-O(8,9)/16:0); PC(20:3(5Z,11Z,14Z)-O(8,9)/16:1(9Z)); PC(20:3(5Z,11Z,14Z)-O(8,9)/17:0); PC(20:3(5Z,11Z,14Z)-O(8,9)/18:0); PC(20:3(5Z,11Z,14Z)-O(8,9)/18:1(11Z)); PC(20:3(5Z,11Z,14Z)-O(8,9)/18:1(9Z)); PC(20:3(5Z,11Z,14Z)-O(8,9)/18:2(9Z,12Z)); PC(20:3(5Z,11Z,14Z)-O(8,9)/18:3(6Z,9Z,12Z)); PC(20:3(5Z,11Z,14Z)-O(8,9)/18:3(9Z,12Z,15Z)); PC(20:3(5Z,11Z,14Z)-O(8,9)/18:4(6Z,9Z,12Z,15Z)); PC(20:3(5Z,11Z,14Z)-O(8,9)/20:0); PC(20:3(5Z,11Z,14Z)-O(8,9)/20:1(11Z)); PC(20:3(5Z,11Z,14Z)-O(8,9)/20:2(11Z,14Z)); PC(20:3(5Z,11Z,14Z)-O(8,9)/20:3(8Z,11Z,14Z)); PC(20:3(5Z,11Z,14Z)-O(8,9)/20:4(5Z,8Z,11Z,14Z)); PC(20:3(5Z,11Z,14Z)-O(8,9)/20:4(8Z,11Z,14Z,17Z)); PC(20:3(5Z,11Z,14Z)-O(8,9)/20:5(5Z,8Z,11Z,14Z,17Z)); PC(20:3(5Z,11Z,14Z)-O(8,9)/22:0); PC(20:3(5Z,11Z,14Z)-O(8,9)/22:1(13Z)); PC(20:3(5Z,11Z,14Z)-O(8,9)/22:2(13Z,16Z)); PC(20:3(5Z,11Z,14Z)-O(8,9)/22:3(10Z,13Z,16Z)); PC(20:3(5Z,11Z,14Z)-O(8,9)/22:4(7Z,10Z,13Z,16Z)); PC(20:3(5Z,11Z,14Z)-O(8,9)/22:5(4Z,7Z,10Z,13Z,16Z)); PC(20:3(5Z,11Z,14Z)-O(8,9)/22:5(7Z,10Z,13Z,16Z,19Z)); PC(20:3(5Z,11Z,14Z)-O(8,9)/22:6(4Z,7Z,10Z,13Z,16Z,19Z)); PC(20:3(5Z,11Z,14Z)-O(8,9)/24:0); PC(20:3(5Z,11Z,14Z)-O(8,9)/24:1(15Z)); PC(20:3(5Z,11Z,14Z)-O(8,9)/2:0); PC(20:3(5Z,11Z,14Z)-O(8,9)/DiMe(11,3)); PC(20:3(5Z,11Z,14Z)-O(8,9)/DiMe(11,5)); PC(20:3(5Z,11Z,14Z)-O(8,9)/DiMe(13,5)); PC(20:3(5Z,11Z,14Z)-O(8,9)/DiMe(9,3)); PC(20:3(5Z,11Z,14Z)-O(8,9)/DiMe(9,5)); PC(20:3(5Z,11Z,14Z)-O(8,9)/P-16:0); PC(20:3(5Z,11Z,14Z)-O(8,9)/P-18:0); PC(20:3(5Z,11Z,14Z)-O(8,9)/P-18:1(11Z)); PC(20:3(5Z,11Z,14Z)-O(8,9)/P-18:1(9Z)); PC(20:3(5Z,8Z,11Z)-O(14R,15S)/14:0); PC(20:3(5Z,8Z,11Z)-O(14R,15S)/14:1(9Z)); PC(20:3(5Z,8Z,11Z)-O(14R,15S)/15:0); PC(20:3(5Z,8Z,11Z)-O(14R,15S)/16:0); PC(20:3(5Z,8Z,11Z)-O(14R,15S)/16:1(9Z)); PC(20:3(5Z,8Z,11Z)-O(14R,15S)/17:0); PC(20:3(5Z,8Z,11Z)-O(14R,15S)/18:0); PC(20:3(5Z,8Z,11Z)-O(14R,15S)/18:1(11Z)); PC(20:3(5Z,8Z,11Z)-O(14R,15S)/18:1(9Z)); PC(20:3(5Z,8Z,11Z)-O(14R,15S)/18:2(9Z,12Z)); PC(20:3(5Z,8Z,11Z)-O(14R,15S)/18:3(6Z,9Z,12Z)); PC(20:3(5Z,8Z,11Z)-O(14R,15S)/18:3(9Z,12Z,15Z)); PC(20:3(5Z,8Z,11Z)-O(14R,15S)/18:4(6Z,9Z,12Z,15Z)); PC(20:3(5Z,8Z,11Z)-O(14R,15S)/20:0); PC(20:3(5Z,8Z,11Z)-O(14R,15S)/20:1(11Z)); PC(20:3(5Z,8Z,11Z)-O(14R,15S)/20:2(11Z,14Z)); PC(20:3(5Z,8Z,11Z)-O(14R,15S)/20:3(5Z,8Z,11Z)); PC(20:3(5Z,8Z,11Z)-O(14R,15S)/20:3(8Z,11Z,14Z)); PC(20:3(5Z,8Z,11Z)-O(14R,15S)/20:4(5Z,8Z,11Z,14Z)); PC(20:3(5Z,8Z,11Z)-O(14R,15S)/20:4(8Z,11Z,14Z,17Z)); PC(20:3(5Z,8Z,11Z)-O(14R,15S)/20:5(5Z,8Z,11Z,14Z,17Z)); PC(20:3(5Z,8Z,11Z)-O(14R,15S)/22:0); PC(20:3(5Z,8Z,11Z)-O(14R,15S)/22:1(13Z)); PC(20:3(5Z,8Z,11Z)-O(14R,15S)/22:2(13Z,16Z)); PC(20:3(5Z,8Z,11Z)-O(14R,15S)/22:3(10Z,13Z,16Z)); PC(20:3(5Z,8Z,11Z)-O(14R,15S)/22:4(7Z,10Z,13Z,16Z)); PC(20:3(5Z,8Z,11Z)-O(14R,15S)/22:5(4Z,7Z,10Z,13Z,16Z)); PC(20:3(5Z,8Z,11Z)-O(14R,15S)/22:5(7Z,10Z,13Z,16Z,19Z)); PC(20:3(5Z,8Z,11Z)-O(14R,15S)/22:6(4Z,7Z,10Z,13Z,16Z,19Z)); PC(20:3(5Z,8Z,11Z)-O(14R,15S)/24:0); PC(20:3(5Z,8Z,11Z)-O(14R,15S)/24:1(15Z)); PC(20:3(5Z,8Z,11Z)-O(14R,15S)/2:0); PC(20:3(5Z,8Z,11Z)-O(14R,15S)/DiMe(11,3)); PC(20:3(5Z,8Z,11Z)-O(14R,15S)/DiMe(11,5)); PC(20:3(5Z,8Z,11Z)-O(14R,15S)/DiMe(13,5)); PC(20:3(5Z,8Z,11Z)-O(14R,15S)/DiMe(9,3)); PC(20:3(5Z,8Z,11Z)-O(14R,15S)/DiMe(9,5)); PC(20:3(5Z,8Z,11Z)-O(14R,15S)/P-16:0); PC(20:3(5Z,8Z,11Z)-O(14R,15S)/P-18:0); PC(20:3(5Z,8Z,11Z)-O(14R,15S)/P-18:1(11Z)); PC(20:3(5Z,8Z,11Z)-O(14R,15S)/P-18:1(9Z))

Protein: Phospholipase D1 (gene PLD1, UniProt Q13393, HMDBP00082, locus 3q26); also called Choline phosphatase 1, PLD 1, Phosphatidylcholine-hydrolyzing phospholipase D1, hPLD1 (part 5 of 11)